One subsystem of Methylobacterium_sp__Leaf85_SEED_model (roschlec/phdproject), a genome-scale metabolic model of Methylobacterium sp. Leaf85: 7 reactions and 5 genes.
The model file names no subsystems; reactions are grouped by the subsystem or pathway that their identifiers have in BiGG, VMH, KEGG or MetaCyc, so a group may be only a fragment of its pathway.

reaction | equation | compartment | EC | gene rule | PMID
chenodeoxycholoyltaurine amidohydrolase | H2O + Taurochenodeoxycholate <-> Taurine + Chenodiol | cytosol_0 | 3.5.1.24, 3.5.1.74 | fig|1736241.4.peg.2571 or fig|1736241.4.peg.2760 or fig|1736241.4.peg.1804 | -
Taurocholate amidohydrolase | H2O + Taurocholate <-> Taurine + Cholate | cytosol_0 | 3.5.1.24 | fig|1736241.4.peg.2571 or fig|1736241.4.peg.2760 or fig|1736241.4.peg.1804 | -
choloyl-CoA hydrolase | H2O + Choloyl-CoA <-> CoA + 2 H+ + Cholate | cytosol_0 | 3.1.2.27 | fig|1736241.4.peg.4833 | -
Glycocholate amidohydrolase | H2O + Glycocholate <-> Glycine + Cholate | cytosol_0 | 3.5.1.24 | fig|1736241.4.peg.1804 or fig|1736241.4.peg.2760 or fig|1736241.4.peg.2571 | -
Glycochenodeoxycholate amidohydrolase | H2O + Glycochenodeoxycholate <-> Glycine + Chenodiol | cytosol_0 | 3.5.1.24 | fig|1736241.4.peg.2760 or fig|1736241.4.peg.2571 or fig|1736241.4.peg.1804 | -
3alpha 7alpha 12alpha 24 tetrahydroxy 5beta cholestanoyl CoA NAD oxidoreductase | NAD + 3alpha,7alpha,12alpha,24-Tetrahydroxy-5beta-cholestanoyl-CoA <-> NADH + H+ + 3alpha,7alpha,12alpha-Trihydroxy-5beta-24-oxocholestanoyl-CoA | cytosol_0 | 1.1.1.35 | fig|1736241.4.peg.4814 | -
3alpha 7alpha 24 trihydroxy 5beta cholestanoyl CoA NAD oxidoreductase | NAD + 3alpha,7alpha,24-Trihydroxy-5beta-cholestanoyl-CoA <-> NADH + H+ + 3alpha,7alpha-Dihydroxy-5beta-24-oxocholestanoyl-CoA | cytosol_0 | 1.1.1.35 | fig|1736241.4.peg.4814 | -

Genes: fig|1736241.4.peg.2571, fig|1736241.4.peg.2760, fig|1736241.4.peg.1804, fig|1736241.4.peg.4833, fig|1736241.4.peg.4814

Subsystem: Primary bile acid biosynthesis